agita_genomic (mishakula-group/Dechloromonas_agitata_GSM): D-sorbitol degradation I
Organism: an organism or community that the file does not name
3 reactions and 2 genes.

1. ATP:D-fructose 6-phosphotransferase (rxn00547_c0), EC 2.7.1.4
   ATP-c0 + D-Fructose-c0 -> H+-c0 + ADP-c0 + D-fructose-6-phosphate  (cytosol)
   Genes: NZ_KI912532_1_1518176_1517277 or NZ_KI912532_1_839601_840488

2. ATP:D-fructose 6-phosphotransferase (rxn15081_c0), EC 2.7.1.4
   ATP-c0 + D-Fructose-c0 -> H+-c0 + ADP-c0 + beta-D-Fructose 6-phosphate-c0  (cytosol)
   Genes: NZ_KI912532_1_1518176_1517277 or NZ_KI912532_1_839601_840488

3. ATP:D-fructose 6-phosphotransferase (rxn15435_c0), EC 2.7.1.4
   ATP-c0 + beta-D-Fructose-c0 -> H+-c0 + ADP-c0 + beta-D-Fructose 6-phosphate-c0  (cytosol)
   Genes: NZ_KI912532_1_1518176_1517277 or NZ_KI912532_1_839601_840488

Genes: NZ_KI912532_1_1518176_1517277, NZ_KI912532_1_839601_840488